chlorophyll a biosynthesis II in Sorghum bicolor
Subsystem of Sorghum_bicolor_SEED_model (dengxiao01/model_contorl), a genome-scale metabolic model of Sorghum bicolor. It holds 3 reactions and 1 gene.
The model file names no subsystems; reactions are grouped by the subsystem or pathway that their identifiers have in BiGG, VMH, KEGG or MetaCyc, so a group may be only a fragment of its pathway.

reaction | equation | compartment | EC | gene rule | PMID
rxn24358_d0: RXN-7664 | NADPH + H+ + GG-chl a -> NADP + dihydroGG-chl a | stroma_0 | 1.3.1.- | Sobic.004G238500.1 | -
rxn24360_d0: RXN-7665 | NADPH + H+ + dihydroGG-chl a -> NADP + tetrahydroGG-chl a | stroma_0 | 1.3.1.- | Sobic.004G238500.1 | -
rxn24362_d0: RXN-7666 | NADPH + H+ + tetrahydroGG-chl a <-> NADP + Chlorophyll a | stroma_0 | 1.3.1.- | Sobic.004G238500.1 | -